Carbon fixation in photosynthetic organisms in Ligilactobacillus ruminis
Subsystem of Lactobacillus ruminis strain PEL65 (Tjmoutinho/Lactobacillus), a genome-scale metabolic model of Ligilactobacillus ruminis. It holds 4 reactions and 4 genes.
The model file names no subsystems; reactions are grouped by the subsystem or pathway that their identifiers have in BiGG, VMH, KEGG or MetaCyc, so a group may be only a fragment of its pathway.

reaction | equation | compartment | EC | gene rule | PMID
Sedoheptulose 1,7-bisphosphate D-glyceraldehyde-3-phosphate-lyase | Sedoheptulose 1,7-bisphosphate <-> Glycerone-phosphate + D-Erythrose4-phosphate | cytosol | 4.1.2.-, 4.1.2.13 | 1623_._14_._peg_._2081 | -
D-Fructose 6-phosphate:D-glyceraldehyde-3-phosphate glycolaldehyde transferase | D-fructose-6-phosphate + Glyceraldehyde3-phosphate <-> D-Xylulose5-phosphate + D-Erythrose4-phosphate | cytosol | 2.2.1.1 | 1623_._14_._peg_._209 | -
Sedoheptulose 1,7-bisphosphate 1-phosphohydrolase | H2O + Sedoheptulose 1,7-bisphosphate -> Phosphate + Sedoheptulose7-phosphate | cytosol | 3.1.3.11, 3.1.3.37 | 1623_._14_._peg_._964 | -
D-fructose-6-phosphate D-erythrose-4-phosphate-lyase (adding phosphate; acetyl-phosphate-forming) | Phosphate + D-fructose-6-phosphate -> H2O + Acetylphosphate + D-Erythrose4-phosphate | cytosol | 4.1.2.22 | 1623_._14_._peg_._70 | -

Genes: 1623_._14_._peg_._2081, 1623_._14_._peg_._964, 1623_._14_._peg_._70, 1623_._14_._peg_._209